# Lipopolysaccharide biosynthesis - Flavobacterium psychrophilum v4-33
KEGG pathway fpk00540
Organism: Flavobacterium psychrophilum v4-33 (Prokaryotes > Bacteria > Bacteroidota > Flavobacterium)
The steps and any description are KEGG's general ones. This genome's genes are matched to them by orthology.
Class: Metabolism > Glycan biosynthesis and metabolism

Lipopolysaccharide (LPS) is the major component of the outer membrane of Gram-negative bacteria consisting of three domains: a hydrophobic anchor called lipid A, a non-repeating core oligosaccharide (OS) and a repetitive glycan polymer called O-antigen or O-polysaccharide (O-PS). The enzymes for the biosynthesis of lipid A are well conserved among Gram-negative bacterial species. The core OS connecting lipid A with O-antigen is divided into inner and outer parts. Five core types, K-12 and R1-R4, are identified in Escherichia coli, with the common inner part composed of Kdo (ketodeoxyoctulosonic acid) and Hep (heptose) residues and the outer part made of various sugar residues. O-antigen is the most variable part used for serotyping of pathogenic Escherichia coli, where about 170 types are known. All three domains are involved in toxicity, pathogenicity, antimicrobial resistance and other activities.

KDO2-lipid A biosynthesis, Raetz pathway, LpxL-LpxM type (module M00060, partly present)
1) UDP-N-acetyl-alpha-D-glucosamine => UDP-3-O-(3-hydroxytetradecanoyl)-N-acetylglucosamine. (3R)-3-Hydroxytetradecanoyl-[acyl-carrier protein] + UDP-N-acetyl-alpha-D-glucosamine <=> Acyl-carrier protein + UDP-3-O-(3-hydroxytetradecanoyl)-N-acetylglucosamine (R04567, EC 2.3.1.129). Catalysed by UDP-N-acetylglucosamine acyltransferase: IA06_04535.
2) UDP-3-O-(3-hydroxytetradecanoyl)-N-acetylglucosamine => UDP-3-O-(3-hydroxytetradecanoyl)-D-glucosamine. UDP-3-O-(3-hydroxytetradecanoyl)-N-acetylglucosamine + H2O <=> UDP-3-O-(3-hydroxytetradecanoyl)-D-glucosamine + Acetate (R04587, EC 3.5.1.108). Catalysed by UDP-3-O-[3-hydroxymyristoyl] N-acetylglucosamine deacetylase / 3-hydroxyacyl-[acyl-carrier-protein] dehydratase: IA06_04540.
3) UDP-3-O-(3-hydroxytetradecanoyl)-D-glucosamine => UDP-2,3-bis(3-hydroxytetradecanoyl)glucosamine. UDP-3-O-(3-hydroxytetradecanoyl)-D-glucosamine + (3R)-3-Hydroxytetradecanoyl-[acyl-carrier protein] <=> UDP-2,3-bis(3-hydroxytetradecanoyl)glucosamine + Acyl-carrier protein (R04550, EC 2.3.1.191). Catalysed by UDP-3-O-[3-hydroxymyristoyl] glucosamine N-acyltransferase: IA06_04525, IA06_04545, IA06_07660.
4) UDP-2,3-bis(3-hydroxytetradecanoyl)glucosamine => Lipid X. UDP-2,3-bis(3-hydroxytetradecanoyl)glucosamine + H2O <=> UMP + Lipid X (R04549, EC 3.6.1.54). Catalysed by UDP-2,3-diacylglucosamine hydrolase: IA06_11720.
5) UDP-2,3-bis(3-hydroxytetradecanoyl)glucosamine + Lipid X => Lipid A disaccharide. UDP-2,3-bis(3-hydroxytetradecanoyl)glucosamine + Lipid X <=> UDP + Lipid A disaccharide (R04606, EC 2.4.1.182). Catalysed by lipid-A-disaccharide synthase: IA06_11505.
6) Lipid A disaccharide => 2,3,2'3'-Tetrakis(3-hydroxytetradecanoyl)-D-glucosaminyl-1,6-beta-D-glucosamine 1,4'-bisphosphate. ATP + Lipid A disaccharide <=> ADP + 2,3,2'3'-Tetrakis(3-hydroxytetradecanoyl)-D-glucosaminyl-1,6-beta-D-glucosamine 1,4'-bisphosphate (R04657, EC 2.7.1.130). Catalysed by tetraacyldisaccharide 4'-kinase: IA06_07035.
7) 2,3,2'3'-Tetrakis(3-hydroxytetradecanoyl)-D-glucosaminyl-1,6-beta-D-glucosamine 1,4'-bisphosphate => 3-Deoxy-D-manno-octulosonyl-lipid IV(A). 2,3,2'3'-Tetrakis(3-hydroxytetradecanoyl)-D-glucosaminyl-1,6-beta-D-glucosamine 1,4'-bisphosphate + CMP-3-deoxy-D-manno-octulosonate <=> 3-Deoxy-D-manno-octulosonyl-lipid IV(A) + CMP (R04658, EC 2.4.99.12). Catalysed by 3-deoxy-D-manno-octulosonic-acid transferase: IA06_01960.
8) 3-Deoxy-D-manno-octulosonyl-lipid IV(A) => KDO2-lipid IVA. 3-Deoxy-D-manno-octulosonyl-lipid IV(A) + CMP-3-deoxy-D-manno-octulosonate <=> KDO2-lipid IVA + CMP (R05074, EC 2.4.99.13). Catalysed by 3-deoxy-D-manno-octulosonic-acid transferase: IA06_01960.
9) KDO2-lipid IVA => Lauroyl-KDO2-lipid IV(A). Dodecanoyl-[acyl-carrier protein] + KDO2-lipid IVA <=> Lauroyl-KDO2-lipid IV(A) + Acyl-carrier protein (R05146, EC 2.3.1.241). Catalysed by Kdo2-lipid IVA lauroyltransferase/acyltransferase: IA06_03970.
10) Lauroyl-KDO2-lipid IV(A) => KDO2-lipid A. Reaction R05075. No gene is listed for this step.

Further reactions
- Octadecanoyl-[acyl-carrier protein] + H. pylori KDO2-lipid IVA <=> Stearoyl-KDO2-lipid IVA + Acyl-carrier protein (R12193, EC 2.3.1.-). Catalysed by Kdo2-lipid IVA lauroyltransferase/acyltransferase: IA06_03970.
- 3-Deoxy-D-manno-octulosonyl-lipid IV(A) + CMP-3-deoxy-D-manno-octulosonate <=> Di[3-deoxy-D-manno-octulosonyl]-lipid IV(A) + CMP (R06285, EC 2.4.99.13). Catalysed by 3-deoxy-D-manno-octulosonic-acid transferase: IA06_01960.
